# De Novo Triacylglycerol Biosynthesis TG(15:0/18:1(9Z)/18:3(6Z,9Z,12Z)) (SMP0017190, PW018065)

Organism: Homo sapiens
Category: Metabolite Pathway / Metabolic

## Description
A triglyceride (TG, triacylglycerol, TAG, or triacylglyceride) is an ester derived from glycerol and three fatty acids. Triglycerides are the main constituents of body fat in humans and other animals, as well as vegetable fat. They are also present in the blood to enable the bidirectional transference of adipose fat and blood glucose from the liver, and are a major component of human skin oils. (Wikipedia) De novo biosynthesis of triglycerides is also known as the phosphatidic acid pathway, and it is mainly associated with the liver and adipose tissue. All membrane-localized enzymes are coloured dark green in the image. First, dihydroxyacetone phosphate (or glycerone phosphate) from glycolysis is used by the cytosolic enzyme glycerol-3-phosphate dehydrogenase [NAD(+)] to synthesize sn-glycerol 3-phosphate. Second, the mitochondrial outer membrane enzyme glycerol-3-phosphate acyltransferase esterifies an acyl-group to the sn-1 position of sn-glycerol 3-phosphate to form 1-acyl-sn-glycerol 3-phosphate (lysophosphatidic acid or LPA). The next three steps are localized to the endoplasmic reticulum membrane. The enzyme 1-acyl-sn-glycerol-3-phosphate acyltransferase converts LPA into phosphatidic acid (1,2-diacyl-sn-glycerol 3-phosphate) by esterifying an acyl-group to the sn-2 position of the glycerol backbone. Next, magnesium-dependent phosphatidate phosphatase catalyzes the conversion of phosphatidic acid into diacylglycerol. Last, the enzyme diacylglycerol O-acyltransferase synthesizes triacylglycerol from diacylglycerol and a fatty acyl-CoA.

## Reactions and transport
1. NADH + Dihydroxyacetone phosphate + Hydrogen Ion => NAD + Glycerol 3-phosphate; catalyst: Glycerol-3-phosphate dehydrogenase [NAD(+)], cytoplasmic (GPD1)
2. Pentadecanoyl-CoA + Glycerol 3-phosphate => Coenzyme A + LPA(15:0/0:0); catalyst: Glycerol-3-phosphate acyltransferase 1, mitochondrial (GPAM)
3. Oleoyl-CoA + LPA(15:0/0:0) => Coenzyme A + PA(15:0/18:1(9Z)); catalyst: 1-acyl-sn-glycerol-3-phosphate acyltransferase alpha (AGPAT1)
4. Water + PA(15:0/18:1(9Z)) => DG(15:0/18:1(9Z)/0:0) + Phosphate; catalyst: Phosphatidate phosphatase LPIN1 (LPIN1)
5. DG(15:0/18:1(9Z)/0:0) + gamma-Linolenoyl-CoA => Coenzyme A + TG(15:0/18:1(9Z)/18:3(6Z,9Z,12Z)); catalyst: Diacylglycerol O-acyltransferase 1 (DGAT1)

## Linked pathways
Glycolysis via Dihydroxyacetone phosphate

## Proteins
Glycerol-3-phosphate acyltransferase 1, mitochondrial (GPAM, Q9HCL2); Glycerol-3-phosphate dehydrogenase [NAD(+)], cytoplasmic (GPD1, P21695); 1-acyl-sn-glycerol-3-phosphate acyltransferase alpha (AGPAT1, Q99943); Diacylglycerol O-acyltransferase 1 (DGAT1, O75907); Phosphatidate phosphatase LPIN1 (LPIN1, Q14693)

## Metabolites
Coenzyme A; DG(15:0/18:1(9Z)/0:0); Dihydroxyacetone phosphate; Glycerol 3-phosphate; Hydrogen Ion; LPA(15:0/0:0); NAD; NADH; Oleoyl-CoA; PA(15:0/18:1(9Z)); Pentadecanoyl-CoA; Phosphate; TG(15:0/18:1(9Z)/18:3(6Z,9Z,12Z)); Water; gamma-Linolenoyl-CoA

## References
PMID 18238778, PMID 21873652, PMID 16214399, PMID 8944226, PMID 24549054, PMID 7772607, PMID 14702039, PMID 17974005